Cysteine and methionine metabolism in Ramlibacter tataouinensis TTB310
Subsystem of KBase model GCF_000215705.1, a genome-scale metabolic model of Ramlibacter tataouinensis TTB310. It holds 16 reactions and 14 genes.
The model file names no subsystems; reactions are grouped by the subsystem or pathway that their identifiers have in BiGG, VMH, KEGG or MetaCyc, so a group may be only a fragment of its pathway.

1. acetyl-CoA:L-serine O-acetyltransferase, EC 2.3.1.30
   Acetyl-CoA + L-Serine → CoA + O-Acetyl-L-serine  (cytosol)
   Genes: RTA_RS13700

2. O3-acetyl-L-serine:hydrogen-sulfide 2-amino-2-carboxyethyltransferase, EC 2.5.1.47, 2.5.1.65
   H2S + O-Acetyl-L-serine → Acetate + L-Cysteine  (cytosol)
   Genes: RTA_RS16100

3. L-Cysteine hydrogen-sulfide-lyase (deaminating; pyruvate-forming), EC 4.1.99.1, 4.4.1.1, 4.4.1.28
   H2O + L-Cysteine → NH3 + Pyruvate + H+ + H2S  (cytosol)
   Genes: RTA_RS16035 and RTA_RS09785

4. O4-succinyl-L-homoserine:hydrogen sulfide S-(3-amino-3-carboxypropyl)transferase, EC 2.5.1.-, 2.5.1.48
   H2S + O-Succinyl-L-homoserine → Succinate + Homocysteine  (cytosol)
   Genes: RTA_RS05480 and RTA_RS07455

5. 5-Methyltetrahydropteroyltri-L-glutamate:L-homocysteine S-methyltransferase, EC 2.1.1.14
   Homocysteine + 5-Methyltetrahydropteroyltri-L-glutamate ⇌ L-Methionine + Tetrahydropteroyltri-L-glutamate  (cytosol)
   Genes: RTA_RS01225

6. ATP:L-methionine S-adenosyltransferase, EC 2.5.1.6
   H2O + ATP + L-Methionine → Phosphate + PPi + S-Adenosyl-L-methionine + H+  (cytosol)
   Genes: RTA_RS04010

7. S-adenosyl-L-methionine carboxy-lyase [(5-deoxy-5-adenosyl)(3-aminopropyl)methylsulfonium-forming], EC 4.1.1.50
   S-Adenosyl-L-methionine + H+ → CO2 + S-Adenosylmethioninamine  (cytosol)
   Genes: RTA_RS19320

8. S-Adenosylmethioninamine:putrescine 3-aminopropyltransferase, EC 2.5.1.16
   Putrescine + S-Adenosylmethioninamine → H+ + 5-Methylthioadenosine + Spermidine  (cytosol)

9. Methylthioadenosine methylthioribohydrolase, EC 3.2.2.16, 3.2.2.9
   H2O + 5-Methylthioadenosine ⇌ Adenine + 5-Methylthio-D-ribose  (cytosol)
   Genes: RTA_RS01065

10. S-Adenosyl-L-homocysteine homocysteinylribohydrolase, EC 3.2.2.9
   H2O + S-Adenosyl-homocysteine ⇌ Adenine + S-Ribosylhomocysteine  (cytosol)
   Genes: RTA_RS01065

11. L-methionine:oxidized-thioredoxin S-oxidoreductase, EC 1.8.4.13, 1.8.4.14
   H2O + L-Methionine + trdox ⇌ L-Methionine S-oxide + trdrd  (cytosol)
   Genes: RTA_RS05670

12. O-acetyl-L-homoserine acetate-lyase (L-homocysteine forming)
   H2S2O3 + O-Acetyl-L-homoserine + trdrd → Acetate + H+ + Sulfite + Homocysteine + trdox  (cytosol)
   Genes: RTA_RS05480 and RTA_RS07455

13. 5-Methyltetrahydrofolate:L-homocysteine S-methyltransferase, EC 2.1.1.13
   Homocysteine + 5-Methyltetrahydrofolate ⇌ L-Methionine + Tetrahydrofolate  (cytosol)
   Genes: RTA_RS00640

14. S-Adenosyl-L-homocysteine hydrolase, EC 3.3.1.1
   H2O + S-Adenosyl-homocysteine ⇌ Homocysteine + Adenosine  (cytosol)
   Genes: RTA_RS03540

15. O-acetyl-L-homoserine:hydrogen sulfide S-(3-amino-3-carboxypropyl)transferase, EC 2.5.1.49, 4.2.99.10
   H2S + O-Acetyl-L-homoserine → Acetate + Homocysteine  (cytosol)
   Genes: RTA_RS05480 and RTA_RS07455

16. Acetyl-CoA:L-homoserine O-acetyltransferase, EC 2.3.1.31
   Acetyl-CoA + L-Homoserine → CoA + O-Acetyl-L-homoserine  (cytosol)
   Genes: RTA_RS19465